Cobalamin transport and metabolism - Klebsiella pneumoniae PMK1
KEGG pathway kpx04980
Organism: Klebsiella pneumoniae PMK1 (Prokaryotes > Bacteria > Enterobacteria > Klebsiella)
Projected from a reference pathway through KEGG orthologs, so not all of it need apply to this organism.
Class: Organismal Systems > Digestive system

[Interactions and regulation (reference wiring, genes placed by orthology)]
- Key: -> activation, -| inhibition, => induced expression, =| repressed expression, --- binding, -+- dissociation, ..> indirect effect, -/- lost interaction, ... state change.
- yvqK_2 -> Cob(II)alamin (binding/association)

[Genes]
- yvqK_2 (PMK1_01010): Cob(I)yrinic acid a,c-diamide adenosyltransferase [K00798; EC 2.5.1.17]
- metH (PMK1_01880): Methionine synthase [K00548; EC 2.1.1.13]
